A KEGG organism pathway
Organism: Shigella flexneri 2002017 (serotype Fxv) (Prokaryotes > Bacteria > Enterobacteria > Shigella)
Derived from the reference map by orthology, which does not show that the pathway is active here.

## Reactions
L-Selenocysteine => L-Alanine + Hydrogen selenide. L-Selenocysteine + Reduced acceptor <=> Hydrogen selenide + L-Alanine + Acceptor (R03599, EC 4.4.1.16). Catalysed by cysteine desulfurase / selenocysteine lyase: sufS (SFxv_1917).
Hydrogen selenide => Selenophosphoric acid. ATP + Hydrogen selenide + H2O <=> AMP + Selenophosphoric acid + Orthophosphate (R03595, EC 2.7.9.3). Catalysed by selenide, water dikinase: selD (SFxv_1645).
L-Seryl-tRNA(Sec) + Selenophosphoric acid => L-Selenocysteinyl-tRNA(Sec). L-Seryl-tRNA(Sec) + Selenophosphoric acid <=> L-Selenocysteinyl-tRNA(Sec) + Orthophosphate (R08219, EC 2.9.1.1). Catalysed by L-seryl-tRNA(Ser) seleniumtransferase: selA (SFxv_3955).
Selenate => Adenylyl selenate. ATP + Selenate <=> Diphosphate + Adenylyl selenate (R04929, EC 2.7.7.4). Catalysed by sulfate adenylyltransferase subunit 1: cysN (SFxv_3042); sulfate adenylyltransferase subunit 2: cysD (SFxv_3043).
L-Selenocysteine => L-Selenocystathionine. O-Phosphorylhomoserine + L-Selenocysteine <=> L-Selenocystathionine + Orthophosphate (R04944, EC 2.5.1.48). Catalysed by cystathionine gamma-synthase: metB (SFxv_4378).
L-Selenocystathionine => Selenohomocysteine. L-Selenocystathionine + H2O <=> Selenohomocysteine + Ammonia + Pyruvate (R04941, EC 4.4.1.13). Catalysed by cysteine-S-conjugate beta-lyase: metC (SFxv_3349); cysteine-S-conjugate beta-lyase: malY (SFxv_1848).
Selenohomocysteine => L-Selenomethionine. Selenohomocysteine + 5-Methyltetrahydropteroyltri-L-glutamate <=> L-Selenomethionine + Tetrahydropteroyltri-L-glutamate (R09365, EC 2.1.1.13, 2.1.1.14). Catalysed by 5-methyltetrahydrofolate--homocysteine methyltransferase: metH (SFxv_4455); 5-methyltetrahydropteroyltriglutamate--homocysteine methyltransferase: metE (SFxv_4258).
L-Selenomethionine => Selenomethionyl-tRNA(Met). ATP + L-Selenomethionine + tRNA(Met) <=> AMP + Diphosphate + Selenomethionyl-tRNA(Met) (R04773, EC 6.1.1.10). Catalysed by methionyl-tRNA synthetase: metG (SFxv_2406).
L-Selenocysteine => L-Selenocystathionine. O-Succinyl-L-homoserine + L-Selenocysteine <=> L-Selenocystathionine + Succinate (R04946, EC 2.5.1.48). Catalysed by cystathionine gamma-synthase: metB.
Selenite => Hydrogen selenide. Hydrogen selenide + 3 NADP+ + 3 H2O <=> Selenite + 3 NADPH + 5 H+ (R03596, EC 1.8.1.9). Catalysed by thioredoxin reductase (NADPH): trxB (SFxv_0917).
Methylselenic acid => Methaneselenol. 2 NADPH + 2 H+ + Methylselenic acid <=> 2 NADP+ + 2 H2O + Methaneselenol (R09372, EC 1.8.1.9). Catalysed by thioredoxin reductase (NADPH): trxB.

This pathway is Selenocompound metabolism - Shigella flexneri 2002017 (serotype Fxv).
KEGG pathway sfe00450
Class: Metabolism > Metabolism of other amino acids
